One subsystem of Serinicoccus-marinus (paromita98/RECONSTRUCTION-OF-GENOME-SCALE-METABOLIC-MODEL), a genome-scale metabolic model of Serinicoccus marinus: 5 reactions and 1 gene.

- H2O + GTP => 2 H+ + Formate + 7,8-Dihydroneopterin 3'-triphosphate in the cytosol. GTP 7,8-8,9-dihydrolase (EC 3.5.4.16), encoded by NZ_CP043808_1_421067_421621.
- H2O + Formamidopyrimidine nucleoside triphosphate <=> H+ + Formate + 2,5-Diaminopyrimidine nucleoside triphosphate in the cytosol. formamidopyrimidine nucleoside triphosphate amidohydrolase (EC 3.5.4.16), encoded by NZ_CP043808_1_421067_421621.
- 2,5-Diaminopyrimidine nucleoside triphosphate <=> 2,5-Diamino-6-(5'-triphosphoryl-3',4'-trihydroxy-2'-oxopentyl)- amino-4-oxopyrimidine in the cytosol. 2,5-Diaminopyrimidine nucleoside triphosphate mutase (EC 3.5.4.16), encoded by NZ_CP043808_1_421067_421621.
- 2,5-Diamino-6-(5'-triphosphoryl-3',4'-trihydroxy-2'-oxopentyl)- amino-4-oxopyrimidine => H2O + 7,8-Dihydroneopterin 3'-triphosphate in the cytosol. 2-Amino-4-hydroxy-6-(erythro-1,2,3-trihydroxypropyl) dihydropteridine triphosphate hydrolase (EC 3.5.4.16), encoded by NZ_CP043808_1_421067_421621.
- H2O + GTP => H+ + Formamidopyrimidine nucleoside triphosphate in the cytosol. GTP 8,9-hydrolase (EC 3.5.4.16), encoded by NZ_CP043808_1_421067_421621.

Subsystem: preQ0 biosynthesis